Pseudomonas_aeruginosa_W45909_SEED_model (liaochen1988/Source_code_for_Pseudomonas_Metabolomics_Paper): Citrate cycle (TCA cycle)
Organism: Pseudomonas aeruginosa
10 reactions and 14 genes.
The model file names no subsystems; reactions are grouped by the subsystem or pathway that their identifiers have in BiGG, VMH, KEGG or MetaCyc, so a group may be only a fragment of its pathway.

reaction | equation | compartment | EC | gene rule | PMID
rxn00285_c0: Succinate:CoA ligase (ADP-forming) | ATP + CoA + Succinate <=> ADP + Phosphate + Succinyl-CoA | cytosol_0 | 6.2.1.5 | fig|287.6636.peg.3779 and fig|287.6636.peg.3778 | -
rxn01872_c0: succinyl-CoA:enzyme N6-(dihydrolipoyl)lysine S-succinyltransferase | Succinyl-CoA + Dihydrolipoamide <=> CoA + S-Succinyldihydrolipoamide | cytosol_0 | 2.3.1.61 | fig|287.6636.peg.3781 | -
rxn02376_c0: 3-Carboxy-1-hydroxypropyl-ThPP:lipoamde | Lipoamide + 3-Carboxy-1-hydroxypropyl-ThPP <=> TPP + S-Succinyldihydrolipoamide | cytosol_0 | 1.2.4.2 | fig|287.6636.peg.3782 or fig|287.6636.peg.6158 | -
rxn00441_c0: 2-Oxoglutarate:Thiamin diphosphate 2-oxidoreductase(decarboxylating | 2-Oxoglutarate + TPP + H+ => CO2 + 3-Carboxy-1-hydroxypropyl-ThPP | cytosol_0 | 1.2.4.2 | fig|287.6636.peg.3782 or fig|287.6636.peg.6158 | -
rxn00799_c0: S malate hydro lyase fumarate forming | L-Malate <=> H2O + Fumarate | cytosol_0 | 4.2.1.2 | fig|287.6636.peg.5088 or (fig|287.6636.peg.5228 or fig|287.6636.peg.4722) | -
rxn01387_c0: Isocitrate:NADP+ oxidoreductase (decarboxylating) | NADP + Isocitrate <=> NADPH + H+ + Oxalosuccinate | cytosol_0 | 1.1.1.42 | fig|287.6636.peg.2522 or fig|287.6636.peg.2521 | -
rxn00199_c0: oxalosuccinate carboxy lyase 2 oxoglutarate forming | H+ + Oxalosuccinate => CO2 + 2-Oxoglutarate | cytosol_0 | 1.1.1.42, 4.1.1.- | fig|287.6636.peg.2521 or fig|287.6636.peg.2522 | -
rxn01388_c0: isocitrate hydro lyase cis aconitate forming | Isocitrate <=> H2O + cis-Aconitate | cytosol_0 | 4.2.1.3 | fig|287.6636.peg.3572 or ((fig|287.6636.peg.3809 or fig|287.6636.peg.3572) and fig|287.6636.peg.3809) | -
rxn00974_c0: citrate hydro lyase cis aconitate forming | Citrate <=> H2O + cis-Aconitate | cytosol_0 | 4.2.1.3, 4.2.1.4 | fig|287.6636.peg.3572 or ((fig|287.6636.peg.3572 or fig|287.6636.peg.3809) and fig|287.6636.peg.3809) | -
rxn00256_c0: acetyl CoA oxaloacetate C acetyltransferase thioester hydrolysing | H2O + Acetyl-CoA + Oxaloacetate => CoA + H+ + Citrate | cytosol_0 | 2.3.3.1, 2.3.3.16, 2.3.3.3 | fig|287.6636.peg.3787 or fig|287.6636.peg.1218 | -